Lactobacillus ruminis SPM0211 (Tjmoutinho/Lactobacillus): Starch and sucrose metabolism
Organism: Ligilactobacillus ruminis SPM0211
10 reactions and 8 genes.
The model file names no subsystems; reactions are grouped by the subsystem or pathway that their identifiers have in BiGG, VMH, KEGG or MetaCyc, so a group may be only a fragment of its pathway.

- ATP + Glucose-1-phosphate ⇌ PPi + ADPglucose in the cytosol. ATP:alpha-D-glucose-1-phosphate adenylyltransferase (EC 2.7.7.27), encoded by 1040964_._3_._peg_._1168 and 1040964_._3_._peg_._1169.
- Phosphate + TRHL ⇌ D-Glucose + beta-D-Glucose 1-phosphate in the cytosol. alpha,alpha-Trehalose:orthophosphate beta-D-glucosyltransferase (EC 2.4.1.64), encoded by 1040964_._3_._peg_._1634.
- Phosphate + Maltose ⇌ D-Glucose + beta-D-Glucose 1-phosphate in the cytosol. Maltose:phosphate 1-beta-D-glucosyltransferase (EC 2.4.1.8), encoded by 1040964_._3_._peg_._1634.
- H2O + Trehalose 6-phosphate ⇌ D-Glucose + D-glucose-6-phosphate in the cytosol. alpha,alpha-Trehalose-6-phosphate phosphoglucohydrolase (EC 3.2.1.122, 3.2.1.93), encoded by 1040964_._3_._peg_._1831.
- H2O + Amylotriose ⇌ D-Glucose + Maltose in the cytosol. Maltodextrin glucosidase (maltotriose) (EC 2.4.1.8, 3.2.1.20), encoded by 1040964_._3_._peg_._736.
- H2O + Maltose → 2 D-Glucose in the cytosol. maltose glucohydrolase (EC 3.2.1.20), encoded by 1040964_._3_._peg_._736.
- beta-D-Glucose 1-phosphate ⇌ beta-D-Glucose 6-phosphate in the cytosol. beta-D-Glucose 1-phosphate 1,6-phosphomutase (EC 5.4.2.6), encoded by 1040964_._3_._peg_._1635 or 1040964_._3_._peg_._1635.
- H2O + CELB → 2 beta-D-Glucose in the cytosol. cellobiose glucohydrolase (EC 3.2.1.21), encoded by 1040964_._3_._peg_._1273.
- H+ + Glucose-1-phosphate + 1,3-Bisphospho-D-glycerate ⇌ 3-Phosphoglycerate + alpha-D-glucose-1,6-biphosphate in the cytosol. 3-phospho-D-glyceroyl-phosphate:alpha-D-glucose-1-phosphate 6-phosphotransferase (EC 2.7.1.106), encoded by 1040964_._3_._peg_._391.
- H2O + CELB → 2 D-Glucose in the cytosol. cellobiose glucohydrolase (EC 3.2.1.21, 3.2.1.74), encoded by 1040964_._3_._peg_._1273.